Propanoate metabolism in Ruminococcus bromii
Subsystem of . (ModelSEED/MicrobiomeNotebooks), a genome-scale metabolic model of Ruminococcus bromii. It holds 5 reactions and 5 genes.
The model file names no subsystems; reactions are grouped by the subsystem or pathway that their identifiers have in BiGG, VMH, KEGG or MetaCyc, so a group may be only a fragment of its pathway.

1. (S)-methylmalonyl-CoA carboxy-lyase (propanoyl-CoA-forming) (rxn00672_c0), EC 4.1.1.41, 4.1.1.94, 7.2.4.3
   H+ + D-methylmalonyl-CoA -> CO2 + Propionyl-CoA  (cytosol)
   Genes: GDHELL_08715

2. propanoyl-CoA:phosphate propanoyltransferase (rxn00670_c0), EC 2.3.1.-, 2.3.1.222, 2.3.1.8
   Phosphate + Propionyl-CoA <-> CoA + Propionyl phosphate  (cytosol)
   Genes: GDHELL_07925

3. glycerone-phosphate phosphate-lyase (methylglyoxal-forming) (rxn00748_c0), EC 4.2.3.3
   Glycerone-phosphate -> Phosphate + 2-Oxopropanal  (cytosol)
   Genes: GDHELL_06040

4. Propane-1,3-diol:NAD+ 1-oxidoreductase (rxn01710_c0), EC 1.1.1.1, 1.1.1.202
   NADH + H+ + Propanal <-> NAD + Optal  (cytosol)
   Genes: GDHELL_05140

5. 2-oxobutanoate:ferredoxin 2-oxidoreductase (CoA-propanoylating) (rxn14178_c0), EC 1.2.7.1, 1.2.7.2
   CoA + 2-Oxobutyrate + 2 Oxidizedferredoxin -> CO2 + H+ + Propionyl-CoA + 2 Reducedferredoxin  (cytosol)
   Genes: GDHELL_05090